Transport, Inner Membrane in an organism or community that the file does not name (part 1 of 2)
Subsystem of ST32116_grampos_2022gapclosed (jeremymchacon/comets_protocols), a genome-scale metabolic model of an organism or community that the file does not name. It holds 188 reactions and 180 genes.
The model file names no subsystems; reactions are grouped by the subsystem or pathway that their identifiers have in BiGG, VMH, KEGG or MetaCyc, so a group may be only a fragment of its pathway.

reaction | equation | compartment | EC | gene rule | PMID
12DGR160tipp: 1,2 diacylglycerol transport via flipping (periplasm to cytoplasm, n-C16:0) | 1,2-Diacyl-sn-glycerol (dihexadecanoyl, n-C16:0) [periplasm] → 1,2-Diacyl-sn-glycerol (dihexadecanoyl, n-C16:0) [cytosol] | several | - | - | -
12DGR180tipp: 1,2 diacylglycerol transport via flipping (periplasm to cytoplasm, n-C18:0) | 1,2-Diacyl-sn-glycerol (dioctadecanoyl, n-C18:0) [periplasm] → 1,2-Diacyl-sn-glycerol (dioctadecanoyl, n-C18:0) [cytosol] | several | - | - | -
12DGR181tipp: 1,2 diacylglycerol transport via flipping (periplasm to cytoplasm, n-C18:1) | 1,2-Diacyl-sn-glycerol (dioctadec-11-enoyl, n-C18:1) [periplasm] → 1,2-Diacyl-sn-glycerol (dioctadec-11-enoyl, n-C18:1) [cytosol] | several | - | - | -
2AGPA141tipp: 2-Acyl-sn-glycero-3-phosphatidate (n-C14:1) transporter via facilitated diffusion (periplasm) | 2-tetradec-7-enoyl-sn-glycerol 3-phosphate [periplasm] → 2-tetradec-7-enoyl-sn-glycerol 3-phosphate [cytosol] | several | - | - | -
2AGPA161tipp: 2-Acyl-sn-glycero-3-phosphatidate (n-C16:1) transporter via facilitated diffusion (periplasm) | 2-hexadec-9-enoyl-sn-glycerol 3-phosphate [periplasm] → 2-hexadec-9-enoyl-sn-glycerol 3-phosphate [cytosol] | several | - | - | -
2AGPE120tipp: 2-Acyl-sn-glycero-3-phosphoethanolamine (n-C12:0) transporter via facilitated diffusion (periplasm) | 2-Acyl-sn-glycero-3-phosphoethanolamine (n-C12:0) [periplasm] → 2-Acyl-sn-glycero-3-phosphoethanolamine (n-C12:0) [cytosol] | several | - | - | -
2AGPE140tipp: 2-Acyl-sn-glycero-3-phosphoethanolamine (n-C14:0) transporter via facilitated diffusion (periplasm) | 2-Acyl-sn-glycero-3-phosphoethanolamine (n-C14:0) [periplasm] → 2-Acyl-sn-glycero-3-phosphoethanolamine (n-C14:0) [cytosol] | several | - | - | -
2AGPE141tipp: 2-Acyl-sn-glycero-3-phosphoethanolamine (n-C14:1) transporter via facilitated diffusion (periplasm) | 2-Acyl-sn-glycero-3-phosphoethanolamine (n-C14:1) [periplasm] → 2-Acyl-sn-glycero-3-phosphoethanolamine (n-C14:1) [cytosol] | several | - | - | -
2AGPE160tipp: 2-Acyl-sn-glycero-3-phosphoethanolamine (n-C16:0) transporter via facilitated diffusion (periplasm) | 2-Acyl-sn-glycero-3-phosphoethanolamine (n-C16:0) [periplasm] → 2-Acyl-sn-glycero-3-phosphoethanolamine (n-C16:0) [cytosol] | several | - | - | -
2AGPE161tipp: 2-Acyl-sn-glycero-3-phosphoethanolamine (n-C16:1) transporter via facilitated diffusion (periplasm) | 2-Acyl-sn-glycero-3-phosphoethanolamine (n-C16:1) [periplasm] → 2-Acyl-sn-glycero-3-phosphoethanolamine (n-C16:1) [cytosol] | several | - | - | -
2AGPE180tipp: 2-Acyl-sn-glycero-3-phosphoethanolamine (n-C18:0) transporter via facilitated diffusion (periplasm) | 2-Acyl-sn-glycero-3-phosphoethanolamine (n-C18:0) [periplasm] → 2-Acyl-sn-glycero-3-phosphoethanolamine (n-C18:0) [cytosol] | several | - | - | -
2AGPE181tipp: 2-Acyl-sn-glycero-3-phosphoethanolamine (n-C18:1) transporter via facilitated diffusion (periplasm) | 2-Acyl-sn-glycero-3-phosphoethanolamine (n-C18:1) [periplasm] → 2-Acyl-sn-glycero-3-phosphoethanolamine (n-C18:1) [cytosol] | several | - | - | -
2AGPG120tipp: 2-Acyl-sn-glycero-3-phosphoglycerol (n-C12:0) transporter via facilitated diffusion (periplasm) | 2-Acyl-sn-glycero-3-phosphoglycerol (n-C12:0) [periplasm] → 2-Acyl-sn-glycero-3-phosphoglycerol (n-C12:0) [cytosol] | several | - | - | -
2AGPG140tipp: 2-Acyl-sn-glycero-3-phosphoglycerol (n-C14:0) transporter via facilitated diffusion (periplasm) | 2-Acyl-sn-glycero-3-phosphoglycerol (n-C14:0) [periplasm] → 2-Acyl-sn-glycero-3-phosphoglycerol (n-C14:0) [cytosol] | several | - | - | -
2AGPG141tipp: 2-Acyl-sn-glycero-3-phosphoglycerol (n-C14:1) transporter via facilitated diffusion (periplasm) | 2-Acyl-sn-glycero-3-phosphoglycerol (n-C14:1) [periplasm] → 2-Acyl-sn-glycero-3-phosphoglycerol (n-C14:1) [cytosol] | several | - | - | -
2AGPG160tipp: 2-Acyl-sn-glycero-3-phosphoglycerol (n-C16:0) transporter via facilitated diffusion (periplasm) | 2-Acyl-sn-glycero-3-phosphoglycerol (n-C16:0) [periplasm] → 2-Acyl-sn-glycero-3-phosphoglycerol (n-C16:0) [cytosol] | several | - | - | -
2AGPG161tipp: 2-Acyl-sn-glycero-3-phosphoglycerol (n-C16:1) transporter via facilitated diffusion (periplasm) | 2-Acyl-sn-glycero-3-phosphoglycerol (n-C16:1) [periplasm] → 2-Acyl-sn-glycero-3-phosphoglycerol (n-C16:1) [cytosol] | several | - | - | -
2AGPG180tipp: 2-Acyl-sn-glycero-3-phosphoglycerol (n-C18:0) transporter via facilitated diffusion (periplasm) | 2-Acyl-sn-glycero-3-phosphoglycerol (n-C18:0) [periplasm] → 2-Acyl-sn-glycero-3-phosphoglycerol (n-C18:0) [cytosol] | several | - | - | -
2AGPG181tipp: 2-Acyl-sn-glycero-3-phosphoglycerol (n-C18:1) transporter via facilitated diffusion (periplasm) | 2-Acyl-sn-glycero-3-phosphoglycerol (n-C18:1) [periplasm] → 2-Acyl-sn-glycero-3-phosphoglycerol (n-C18:1) [cytosol] | several | - | - | -
3MBt2pp: H+/Isovalerate symport (periplasm) | H+ [periplasm] + 3-Methylbutanoic acid [periplasm] → H+ [cytosol] + 3-Methylbutanoic acid [cytosol] | several | - | G_ST2774271228 or ST2774275101 | -
3MBt4pp: Na+/Isovalerate symport (periplasm) | Sodium [periplasm] + 3-Methylbutanoic acid [periplasm] → Sodium [cytosol] + 3-Methylbutanoic acid [cytosol] | several | - | G_ST2774271228 or ST2774275101 | -
4HBALDt2pp: 4-hydroxybenzoaldehyde transport in via proton symport  (periplasm) | H+ [periplasm] + 4-Hydroxybenzaldehyde [periplasm] → H+ [cytosol] + 4-Hydroxybenzaldehyde [cytosol] | several | - | - | -
4HOXPACt2pp: 4 hydroxyphenylacetate transport in via proton symport periplasm | H+ [periplasm] + 4-Hydroxyphenylacetate [periplasm] → H+ [cytosol] + 4-Hydroxyphenylacetate [cytosol] | several | - | ST2774272118 | -
4HTHRtrpp: 4-hydroxy-L-threonine transport | H+ [periplasm] + 4-Hydroxy-L-threonine [periplasm] ⇌ 4-Hydroxy-L-threonine [cytosol] + H+ [cytosol] | several | - | - | -
ABUTt2pp: 4-aminobutyrate transport in via proton symport (periplasm) | 4-Aminobutanoate [periplasm] + H+ [periplasm] → 4-Aminobutanoate [cytosol] + H+ [cytosol] | several | - | ST2774272385 | -
ACGAptspp: N-Acetyl-D-glucosamine transport via PEP:Pyr PTS  (periplasm) | Phosphoenolpyruvate [cytosol] + N-Acetyl-D-glucosamine [periplasm] → N-Acetyl-D-glucosamine 6-phosphate [cytosol] + Pyruvate [cytosol] | several | - | G_ST2774271157 or ST2774272585 or (G_ST2774271158 and ST2774272585) | -
PYRt2rpp: Pyruvate reversible transport via proton symport (periplasm) | H+ [periplasm] + Pyruvate [periplasm] ⇌ H+ [cytosol] + Pyruvate [cytosol] | several | - | G_ST2774271228 or ST2774275101 | -
ACMUMptspp: N-acetylmuramate transport via PEP:Pyr PTS (periplasm) | Phosphoenolpyruvate [cytosol] + N-Acetylmuramate [periplasm] → N-acetylmuramate 6-phosphate [cytosol] + Pyruvate [cytosol] | several | - | ST2774271158 | -
ACSERtpp: O-Acetyl-L-serine export via facilitated transport | O-Acetyl-L-serine [cytosol] → O-Acetyl-L-serine [periplasm] | several | - | ST2774272462 | -
ACt2rpp: Acetate reversible transport via proton symport (periplasm) | Acetate [periplasm] + H+ [periplasm] ⇌ Acetate [cytosol] + H+ [cytosol] | several | - | G_ST2774271228 or ST2774275101 | -
ACt4pp: Na+/Acetate symport (periplasm) | Acetate [periplasm] + Sodium [periplasm] ⇌ Acetate [cytosol] + Sodium [cytosol] | several | - | G_ST2774271228 or ST2774275101 | -
ADEt2rpp: Adenine transport via proton symport (reversible) (periplasm) | Adenine [periplasm] + H+ [periplasm] ⇌ Adenine [cytosol] + H+ [cytosol] | several | - | ST2774273826 | -
ADNt2pp: Adenosine transport in via proton symport (periplasm) | Adenosine [periplasm] + H+ [periplasm] ⇌ Adenosine [cytosol] + H+ [cytosol] | several | - | - | -
AKGt2rpp: 2-oxoglutarate reversible transport via symport (periplasm) | 2-Oxoglutarate [periplasm] + H+ [periplasm] ⇌ 2-Oxoglutarate [cytosol] + H+ [cytosol] | several | - | ST2774276226 | -
ALAALAabcpp: D-alanyl-D-alanine (DalaDala) transport via ABC system (periplasm) | ATP [cytosol] + H2O [cytosol] + D-Alanyl-D-alanine [periplasm] → ADP [cytosol] + D-Alanyl-D-alanine [cytosol] + H+ [cytosol] + Phosphate [cytosol] | several | - | G_ST2774271119 or ST2774271452 or (G_ST2774274463 and ST2774274464) or (G_ST2774274456 and ST2774274461 and ST2774274464 and ST2774274784) or (G_ST2774274456 and ST2774274464 and ST2774274784 and ST2774274786) or (G_ST2774271453 and ST2774274456 and ST2774274464 and ST2774274784 and ST2774274786) or (G_ST2774274456 and ST2774274464 and ST2774274784 and ST2774274786 and ST2774275214) | -
ASNt2rpp: L-asparagine reversible transport via proton symport (periplasm) | L-Asparagine [periplasm] + H+ [periplasm] ⇌ L-Asparagine [cytosol] + H+ [cytosol] | several | - | ST2774276451 | -
ASO3t8pp: Arsenite efflux via ATP hydrolysis (periplasm) | Arsenite [cytosol] + ATP [cytosol] + H2O [cytosol] → ADP [cytosol] + H+ [cytosol] + Phosphate [cytosol] + Arsenite [periplasm] | several | 3.6.3.16 | ST2774275648 | -
ASO4rt2rpp: Arsenate reversible transport via symport (periplasm) | H+ [periplasm] + Arsenate [periplasm] ⇌ Arsenate [cytosol] + H+ [cytosol] | several | - | ST2774273667 | -
ASPabcpp: L-aspartate transport via ABC system (periplasm) | ATP [cytosol] + H2O [cytosol] + L-Aspartate [periplasm] → ADP [cytosol] + L-Aspartate [cytosol] + H+ [cytosol] + Phosphate [cytosol] | several | 3.6.3.21 | G_ST2774275689 or (G_ST2774275050 and ST2774275452) or (G_ST2774275053 and ST2774275689) | -
ASPt2pp: L-aspartate transport in via proton symport (periplasm) | L-Aspartate [periplasm] + H+ [periplasm] → L-Aspartate [cytosol] + H+ [cytosol] | several | - | ST2774272918 | -
BUTSO3abcpp: Butanesulfonate transport via ABC system (periplasm) | ATP [cytosol] + H2O [cytosol] + Butanesulfonate [periplasm] → ADP [cytosol] + Butanesulfonate [cytosol] + H+ [cytosol] + Phosphate [cytosol] | several | - | G_ST2774271645 or ST2774272429 or ST2774274003 or ST2774274005 or (G_ST2774271645 and ST2774274005) or (G_ST2774272429 and ST2774274005) or (G_ST2774274003 and ST2774274004) or (G_ST2774274003 and ST2774275176) or (G_ST2774274004 and ST2774275175) or (G_ST2774271645 and ST2774274005 and ST2774275176) or (G_ST2774275319 and ST2774276642 and ST2774276643) | -
BUTt2rpp: Butyrate transport via proton symport, reversible (periplasm) | Butyrate (n-C4:0) [periplasm] + H+ [periplasm] ⇌ Butyrate (n-C4:0) [cytosol] + H+ [cytosol] | several | - | G_ST2774271228 or ST2774275101 | -
BUTt4pp: Butyrate transport via sodium symport (periplasm) | Butyrate (n-C4:0) [periplasm] + Sodium [periplasm] → Butyrate (n-C4:0) [cytosol] + Sodium [cytosol] | several | - | G_ST2774271228 or ST2774275101 | -
BZALt2pp: Benzaldehyde transport in via proton symport (periplasm) | H+ [periplasm] + Benzaldehyde [periplasm] → H+ [cytosol] + Benzaldehyde [cytosol] | several | - | - | -
BZt1pp: Benzoate transport in via proton symport (periplasm) | H+ [periplasm] + Benzoate [periplasm] → H+ [cytosol] + Benzoate [cytosol] | several | - | ST2774270111 | -
CA2abcpp: Calcium transport via ABC system (periplasm) | ATP [cytosol] + H2O [cytosol] + Calcium [periplasm] → ADP [cytosol] + Calcium [cytosol] + H+ [cytosol] + Phosphate [cytosol] | several | 3.6.3.8 | ST2774273824 | -
CD2t4pp: Cadmium (Cd+2) transport out via proton antiport (periplasm) | Cadmium [cytosol] + H+ [periplasm] + Potassium [periplasm] → H+ [cytosol] + Potassium [cytosol] + Cadmium [periplasm] | several | - | G_ST2774270224 or ST2774271965 or (G_ST2774270224 and ST2774271965) | -
CELBpts: Cellobiose transport via PEPPyr PTS | Phosphoenolpyruvate [cytosol] + Cellobiose [extracellular space] → Pyruvate [cytosol] + 6pgg c [cytosol] | several | - | G_ST2774271158 and ST2774276035 | - Closed in the default model.
CGLYabcpp: L-Cysteinylglycine (Cys-Gly) transport via ABC system (periplasm) | ATP [cytosol] + H2O [cytosol] + Cys-Gly [periplasm] → ADP [cytosol] + Cys-Gly [cytosol] + H+ [cytosol] + Phosphate [cytosol] | several | - | (G_ST2774274463 and ST2774274464) or (G_ST2774274456 and ST2774274461 and ST2774274464 and ST2774274784) or (G_ST2774274456 and ST2774274464 and ST2774274784 and ST2774274786) or (G_ST2774271453 and ST2774274456 and ST2774274464 and ST2774274784 and ST2774274786) or (G_ST2774274456 and ST2774274464 and ST2774274784 and ST2774274786 and ST2774275214) | -
CHLabcpp: Choline transport via ABC system (periplasm) | ATP [cytosol] + H2O [cytosol] + Choline [periplasm] → ADP [cytosol] + Choline [cytosol] + H+ [cytosol] + Phosphate [cytosol] | several | - | G_ST2774271695 or ST2774273068 or ST2774274693 or (G_ST2774273067 and ST2774273068) | -
CHLt2pp: Choline transport via proton symport (periplasm) | Choline [periplasm] + H+ [periplasm] → Choline [cytosol] + H+ [cytosol] | several | - | ST2774275524 | -
CITt_kt: CITt kt | Citrate [periplasm] + H+ [periplasm] → Citrate [cytosol] + H+ [cytosol] | several | - | ST2774271503 | -
CO2tpp: CO2 transporter via diffusion (periplasm) | CO2 [periplasm] ⇌ CO2 [cytosol] | several | - | none (spontaneous) | -
COBALTt4pp: Cobalt transport out via proton antiporter (periplasm) | Co2+ [cytosol] + H+ [periplasm] + Potassium [periplasm] → H+ [cytosol] + Potassium [cytosol] + Co2+ [periplasm] | several | - | G_ST2774270224 or ST2774271965 or (G_ST2774270224 and ST2774271965) | -
CRNabcpp: L-carnitine transport via ABC system (periplasm) | ATP [cytosol] + H2O [cytosol] + L-Carnitine [periplasm] → ADP [cytosol] + L-Carnitine [cytosol] + H+ [cytosol] + Phosphate [cytosol] | several | - | G_ST2774270042 or ST2774273068 or (G_ST2774270042 and ST2774270043) or (G_ST2774273067 and ST2774273068) | -
CRNt2rpp: L-carnitine outward transport (H+ antiport) | L-Carnitine [periplasm] + H+ [periplasm] ⇌ L-Carnitine [cytosol] + H+ [cytosol] | several | - | - | -
CRNDabcpp: D-carnitine transport via ABC system (periplasm) | ATP [cytosol] + H2O [cytosol] + D-Carnitine [periplasm] → ADP [cytosol] + D-Carnitine [cytosol] + H+ [cytosol] + Phosphate [cytosol] | several | - | G_ST2774270042 or (G_ST2774270042 and ST2774270043) | -
CRNDt2rpp: D-carnitine outward transport (H+ antiport) | D-Carnitine [periplasm] + H+ [periplasm] ⇌ D-Carnitine [cytosol] + H+ [cytosol] | several | - | - | -
CRO4abcpp: Chromate transport via ABC system (periplasm) | ATP [cytosol] + H2O [cytosol] + Chromate [periplasm] → ADP [cytosol] + H+ [cytosol] + Phosphate [cytosol] + Chromate [cytosol] | several | - | ST2774270688 | -
CUabcpp: Copper transport via ABC system (periplasm) | ATP [cytosol] + H2O [cytosol] + Cu2+ [periplasm] → ADP [cytosol] + Cu2+ [cytosol] + H+ [cytosol] + Phosphate [cytosol] | several | 3.6.3.4 | G_ST2774272289 and ST2774272806 | -
CYNTt2pp: Cyanate transport via proton symport (periplasm) | Cyanate [periplasm] + H+ [periplasm] → Cyanate [cytosol] + H+ [cytosol] | several | - | ST2774271614 | -
CYTDt2pp: Cytidine transport in via proton symport (periplasm) | Cytidine [periplasm] + H+ [periplasm] ⇌ Cytidine [cytosol] + H+ [cytosol] | several | - | - | -
DALAt2pp: D-alanine transport in via proton symport (periplasm) | D-Alanine [periplasm] + H+ [periplasm] → D-Alanine [cytosol] + H+ [cytosol] | several | - | - | -
ETHSO3abcpp: Ethanesulfonate transport via ABC system (periplasm) | ATP [cytosol] + H2O [cytosol] + Ethanesulfonate [periplasm] → ADP [cytosol] + Ethanesulfonate [cytosol] + H+ [cytosol] + Phosphate [cytosol] | several | - | G_ST2774271645 or ST2774272429 or ST2774274005 or (G_ST2774271645 and ST2774274005) or (G_ST2774272429 and ST2774274005) or (G_ST2774274003 and ST2774275176) or (G_ST2774274004 and ST2774275175) or (G_ST2774274005 and ST2774275124) or (G_ST2774271645 and ST2774274005 and ST2774275176) or (G_ST2774275319 and ST2774276642 and ST2774276643) | -
ETOHtrpp: Ethanol reversible transport via diffusion (periplasm) | Ethanol [periplasm] ⇌ Ethanol [cytosol] | several | - | none (spontaneous) | -
FACOAL40It2pp: Fatty-acid--CoA ligase (isobutanoate transport via vectoral Co-A coupling) | ATP [cytosol] + CoA [cytosol] + H+ [periplasm] + Isobutyrate [periplasm] → AMP [cytosol] + H+ [cytosol] + Diphosphate [cytosol] + Isobutyryl-CoA [cytosol] | several | - | ST2774275985 | -
FACOAL40t2pp: Fatty-acid--CoA ligase (butanoate transport via vectoral Co-A coupling) | ATP [cytosol] + CoA [cytosol] + Butyrate (n-C4:0) [periplasm] + H+ [periplasm] → AMP [cytosol] + Butanoyl-CoA [cytosol] + H+ [cytosol] + Diphosphate [cytosol] | several | - | ST2774275985 | -
FACOAL50It2pp: Fatty-acid--CoA ligase (isovalerate transport via vectoral Co-A coupling) | ATP [cytosol] + CoA [cytosol] + H+ [periplasm] + 3-Methylbutanoic acid [periplasm] → AMP [cytosol] + H+ [cytosol] + Diphosphate [cytosol] + Isovaleryl-CoA [cytosol] | several | - | ST2774275985 | -
FE3Gabcpp: Iron (III) transport via ABC system (GTP) (periplasm) | GTP [cytosol] + H2O [cytosol] + Fe3+ [periplasm] → Fe3+ [cytosol] + GDP [cytosol] + H+ [cytosol] + Phosphate [cytosol] | several | - | ST2774272351 | -
FEENTER2tpp: Enterochelin transport2 via ABC system periplasm | ATP [cytosol] + Enterochelin [cytosol] + H2O [cytosol] → ADP [cytosol] + H+ [cytosol] + Phosphate [cytosol] + Enterochelin [periplasm] | several | - | ST2774272468 | -
FEENTERtpp: Enterochelin transport (secretion) | Enterochelin [cytosol] + H+ [periplasm] → H+ [cytosol] + Enterochelin [periplasm] | several | - | ST2774272219 | -
FOAMtrpp: Formamide transport | Formamide [cytosol] ⇌ Formamide [periplasm] | several | - | - | -
FRUpts2pp: Fructose transport via PEP:Pyr PTS (f6p generating) (periplasm) | Phosphoenolpyruvate [cytosol] + D-Fructose [periplasm] → D-Fructose 6-phosphate [cytosol] + Pyruvate [cytosol] | several | - | ST2774271158 | -
FRUptspp: D-fructose transport via PEP:Pyr PTS (periplasm) | Phosphoenolpyruvate [cytosol] + D-Fructose [periplasm] → D-Fructose 1-phosphate [cytosol] + Pyruvate [cytosol] | several | - | G_ST2774276035 or (G_ST2774271158 and ST2774276035) | -
G3PCabcpp: Sn-glycerol-3-phosphocholine transport via ABC system (periplasm) | ATP [cytosol] + H2O [cytosol] + Sn-Glycero-3-phosphocholine [periplasm] → ADP [cytosol] + Sn-Glycero-3-phosphocholine [cytosol] + H+ [cytosol] + Phosphate [cytosol] | several | - | G_ST2774272544 or ST2774273765 or ST2774274379 | -
G3PEabcpp: Sn-glycerol-3-phosphoethanolamine transport via ABC system (periplasm) | ATP [cytosol] + H2O [cytosol] + Sn-Glycero-3-phosphoethanolamine [periplasm] → ADP [cytosol] + Sn-Glycero-3-phosphoethanolamine [cytosol] + H+ [cytosol] + Phosphate [cytosol] | several | - | G_ST2774272544 or ST2774273765 or ST2774274379 | -
G3PGabcpp: Sn-glycerol-3-phosphoglycerol transport via ABC system (periplasm) | ATP [cytosol] + H2O [cytosol] + Glycerophosphoglycerol [periplasm] → ADP [cytosol] + Glycerophosphoglycerol [cytosol] + H+ [cytosol] + Phosphate [cytosol] | several | - | G_ST2774272544 or ST2774273765 or ST2774274379 | -
GALabcpp: D-galactose transport via ABC system (periplasm) | ATP [cytosol] + H2O [cytosol] + D-Galactose [periplasm] → ADP [cytosol] + D-Galactose [cytosol] + H+ [cytosol] + Phosphate [cytosol] | several | 3.6.3.17 | G_ST2774274233 or (G_ST2774276047 and ST2774276048) or (G_ST2774276048 and ST2774276049) or (G_ST2774276046 and ST2774276047 and ST2774276048) or (G_ST2774276046 and ST2774276047 and ST2774276049) or (G_ST2774276046 and ST2774276048 and ST2774276049) or (G_ST2774276047 and ST2774276048 and ST2774276049) or (G_ST2774275234 and ST2774276046 and ST2774276047 and ST2774276049) or (G_ST2774276046 and ST2774276047 and ST2774276048 and ST2774276049) | -
GALt2pp: D-galactose transport in via proton symport (periplasm) | D-Galactose [periplasm] + H+ [periplasm] → D-Galactose [cytosol] + H+ [cytosol] | several | - | ST2774270638 | -
GALTptspp: Galactitol transport via PEP:Pyr PTS (periplasm) | Phosphoenolpyruvate [cytosol] + Galactitol [periplasm] → Galactitol 1-phosphate [cytosol] + Pyruvate [cytosol] | several | - | ST2774271158 | -
GALURt2rpp: D-galacturonate transport via proton symport, reversible (periplasm) | D-Galacturonate [periplasm] + H+ [periplasm] ⇌ D-Galacturonate [cytosol] + H+ [cytosol] | several | - | ST2774270246 | -
GLCabcpp: D-glucose transport via ABC system (periplasm) | ATP [cytosol] + H2O [cytosol] + D-Glucose [periplasm] → ADP [cytosol] + D-Glucose [cytosol] + H+ [cytosol] + Phosphate [cytosol] | several | 3.6.3.17 | ST2774274233 | -
GLCNt2rpp: D-gluconate transport via proton symport, reversible (periplasm) | D-Gluconate [periplasm] + H+ [periplasm] ⇌ D-Gluconate [cytosol] + H+ [cytosol] | several | - | - | -
GLCptspp: D-glucose transport via PEP:Pyr PTS (periplasm) | Phosphoenolpyruvate [cytosol] + D-Glucose [periplasm] → D-Glucose 6-phosphate [cytosol] + Pyruvate [cytosol] | several | - | G_ST2774271158 or ST2774272585 or (G_ST2774271158 and ST2774272585) | -
GLCt2pp: D-glucose transport in via proton symport (periplasm) | D-Glucose [periplasm] + H+ [periplasm] → D-Glucose [cytosol] + H+ [cytosol] | several | - | G_ST2774270638 or ST2774274897 | -
GLCURt2rpp: D-glucuronate transport via proton symport, reversible (periplasm) | D-Glucuronate [periplasm] + H+ [periplasm] ⇌ D-Glucuronate [cytosol] + H+ [cytosol] | several | - | ST2774270246 | -
GLNabcpp: L-glutamine transport via ABC system (periplasm) | ATP [cytosol] + H2O [cytosol] + L-Glutamine [periplasm] → ADP [cytosol] + L-Glutamine [cytosol] + H+ [cytosol] + Phosphate [cytosol] | several | 3.6.3.21 | (G_ST2774270200 and ST2774274602) or (G_ST2774270202 and ST2774274604) or (G_ST2774270472 and ST2774271598) or (G_ST2774274602 and ST2774274604) or (G_ST2774274603 and ST2774274604) | -
GLUabcpp: L-glutamate transport via ABC system (periplasm) | ATP [cytosol] + H2O [cytosol] + L-Glutamate [periplasm] → ADP [cytosol] + L-Glutamate [cytosol] + H+ [cytosol] + Phosphate [cytosol] | several | 3.6.3.21 | G_ST2774275689 or (G_ST2774275050 and ST2774275452) or (G_ST2774275053 and ST2774275689) | -
GLUt2rpp: L-glutamate transport via proton symport, reversible (periplasm) | L-Glutamate [periplasm] + H+ [periplasm] ⇌ L-Glutamate [cytosol] + H+ [cytosol] | several | - | ST2774272918 | -
GLYC3Pabcpp: Sn-Glycerol 3-phosphate transport via ABC system (periplasm) | ATP [cytosol] + H2O [cytosol] + Glycerol 3-phosphate [periplasm] → ADP [cytosol] + Glycerol 3-phosphate [cytosol] + H+ [cytosol] + Phosphate [cytosol] | several | 3.6.3.20 | G_ST2774272544 or ST2774273765 or ST2774274379 | -
GLYCtpp: Glycerol transport via channel (periplasm) | Glycerol [cytosol] ⇌ Glycerol [periplasm] | several | - | G_ST2774276131 (can also be spontaneous) | -
GSNt2pp: Guanosine transport in via proton symport (periplasm) | Guanosine [periplasm] + H+ [periplasm] → Guanosine [cytosol] + H+ [cytosol] | several | - | - | -
H2Otpp: H2O transport via diffusion (periplasm) | H2O [periplasm] ⇌ H2O [cytosol] | several | - | none (spontaneous) | -
H2tpp: Hydrogen transport diffusion (periplasm) | H2 [periplasm] ⇌ H2 [cytosol] | several | - | none (spontaneous) | -
HEXt2rpp: Hexanoate transport via proton symport, reversible (periplasm) | H+ [periplasm] + Hexanoate (n-C6:0) [periplasm] ⇌ H+ [cytosol] + Hexanoate (n-C6:0) [cytosol] | several | - | - | -
HISabcpp: L-histidine transport via ABC system (periplasm) | ATP [cytosol] + H2O [cytosol] + L-Histidine [periplasm] → ADP [cytosol] + H+ [cytosol] + L-Histidine [cytosol] + Phosphate [cytosol] | several | 3.6.3.21 | G_ST2774274604 or (G_ST2774270472 and ST2774271598) or (G_ST2774274603 and ST2774274604) or (G_ST2774275053 and ST2774275689) | -
HISt2rpp: L-histidine reversible transport via proton symport (periplasm) | H+ [periplasm] + L-Histidine [periplasm] ⇌ H+ [cytosol] + L-Histidine [cytosol] | several | - | - | -
HKtpp: H+/K+ gastric/non-gastric P-ATPase and ABC ATPase (periplasm) | ATP [cytosol] + H2O [cytosol] + Potassium [periplasm] → ADP [cytosol] + Potassium [cytosol] + Phosphate [cytosol] + H+ [periplasm] | several | 3.6.3.12 | ST2774270935 | -
ICITt_kt: ICITt kt | H+ [periplasm] + Isocitrate [periplasm] ⇌ H+ [cytosol] + Isocitrate [cytosol] | several | - | ST2774271503 | -
ILEabcpp: L-isoleucine transport via ABC system (periplasm) | ATP [cytosol] + H2O [cytosol] + L-Isoleucine [periplasm] → ADP [cytosol] + H+ [cytosol] + L-Isoleucine [cytosol] + Phosphate [cytosol] | several | - | (G_ST2774275053 and ST2774275689) or (G_ST2774270472 and ST2774271768 and ST2774271769) or (G_ST2774271725 and ST2774271765 and ST2774271768) or (G_ST2774271765 and ST2774271766 and ST2774271768) or (G_ST2774271766 and ST2774271767 and ST2774271768) or (G_ST2774271725 and ST2774271765 and ST2774271766 and ST2774271768) or (G_ST2774271765 and ST2774271766 and ST2774271767 and ST2774271769) | -
INSt2pp: Inosine transport in via proton symport (periplasm) | H+ [periplasm] + Inosine [periplasm] ⇌ H+ [cytosol] + Inosine [cytosol] | several | - | - | -
ISETACabcpp: Isethionate transport via ABC system (periplasm) | ATP [cytosol] + H2O [cytosol] + Isethionic acid [periplasm] → ADP [cytosol] + H+ [cytosol] + Isethionic acid [cytosol] + Phosphate [cytosol] | several | - | G_ST2774271645 or ST2774272429 or ST2774274003 or ST2774274005 or (G_ST2774271645 and ST2774274005) or (G_ST2774272429 and ST2774274005) or (G_ST2774274003 and ST2774274004) or (G_ST2774274003 and ST2774275176) or (G_ST2774274004 and ST2774275175) or (G_ST2774274005 and ST2774275124) or (G_ST2774271645 and ST2774274005 and ST2774275176) or (G_ST2774275319 and ST2774276642 and ST2774276643) | -
LCTSt3ipp: Lactose transport via proton aniport (periplasm) | Lactose [cytosol] + H+ [periplasm] → H+ [cytosol] + Lactose [periplasm] | several | - | ST2774270395 | -